One subsystem of E3R11 (sirno/niche_expansion_data), a genome-scale metabolic model of an organism or community that the file does not name: 201 reactions and 7 genes (part 2 of 2).
The model file names no subsystems; reactions are grouped by the subsystem or pathway that their identifiers have in BiGG, VMH, KEGG or MetaCyc, so a group may be only a fragment of its pathway.

- Guanosine [extracellular space] <-> Guanosine [periplasm]. Guanosine transport via diffusion (extracellular to periplasm), encoded by SEED_fig_6666666_304704_peg_2543 or SEED_fig_6666666_304704_peg_4230.
- Reduced glutathione [extracellular space] <-> Reduced glutathione [periplasm]. Glutathione transport via diffusion (extracellular to periplasm), encoded by SEED_fig_6666666_304704_peg_2543 or SEED_fig_6666666_304704_peg_4230.
- Hydrogen peroxide [extracellular space] <-> Hydrogen peroxide [periplasm]. Hydrogen peroxide transport via diffusion (external), encoded by SEED_fig_6666666_304704_peg_2543 or SEED_fig_6666666_304704_peg_4230.
- H2O [extracellular space] <-> H2O [periplasm]. H2O transport via diffusion (extracellular to periplasm), encoded by SEED_fig_6666666_304704_peg_1774 or SEED_fig_6666666_304704_peg_2175 or SEED_fig_6666666_304704_peg_2377 or SEED_fig_6666666_304704_peg_2543 or SEED_fig_6666666_304704_peg_2592 or SEED_fig_6666666_304704_peg_4230 (can also be spontaneous).
- Hydrogen sulfide [extracellular space] <-> Hydrogen sulfide [periplasm]. H2s transport via diffusion (extracellular to periplasm), encoded by SEED_fig_6666666_304704_peg_2543 or SEED_fig_6666666_304704_peg_4230.
- H2 [extracellular space] <-> H2 [periplasm]. Hydrogen transport via diffusion (extracellular to periplasm), encoded by SEED_fig_6666666_304704_peg_2175 or SEED_fig_6666666_304704_peg_2377 or SEED_fig_6666666_304704_peg_2543 or SEED_fig_6666666_304704_peg_4230.
- Hg2+ [extracellular space] <-> Hg2+ [periplasm]. Mercury (Hg+2) transport via diffusion (extracellular to periplasm), encoded by SEED_fig_6666666_304704_peg_2543 or SEED_fig_6666666_304704_peg_4230.
- L-Histidine [extracellular space] <-> L-Histidine [periplasm]. L-histidine transport via diffusion (extracellular to periplasm), encoded by SEED_fig_6666666_304704_peg_2543 or SEED_fig_6666666_304704_peg_4230.
- L-Homoserine [extracellular space] <-> L-Homoserine [periplasm]. L-homoserine transport via diffusion (extracellular to periplasm), encoded by SEED_fig_6666666_304704_peg_2543 or SEED_fig_6666666_304704_peg_4230.
- H+ [extracellular space] <-> H+ [periplasm]. Proton transport via diffusion (extracellular to periplasm), encoded by SEED_fig_6666666_304704_peg_2175 or SEED_fig_6666666_304704_peg_2377 or SEED_fig_6666666_304704_peg_2543 or SEED_fig_6666666_304704_peg_4230.
- Hexanoate (n-C6:0) [extracellular space] <-> Hexanoate (n-C6:0) [periplasm]. Hexanoate transport via diffusion (extracellular to periplasm), encoded by SEED_fig_6666666_304704_peg_2543 or SEED_fig_6666666_304704_peg_4230.
- Hypoxanthine [extracellular space] <-> Hypoxanthine [periplasm]. Hypoxanthine transport via diffusion (extracellular to periplasm), encoded by SEED_fig_6666666_304704_peg_2175 or SEED_fig_6666666_304704_peg_2377 or SEED_fig_6666666_304704_peg_2543 or SEED_fig_6666666_304704_peg_4230.
- L-Isoleucine [extracellular space] <-> L-Isoleucine [periplasm]. L-isoleucine transport via diffusion (extracellular to periplasm), encoded by SEED_fig_6666666_304704_peg_2175 or SEED_fig_6666666_304704_peg_2377 or SEED_fig_6666666_304704_peg_2543 or SEED_fig_6666666_304704_peg_4230.
- IMP [extracellular space] <-> IMP [periplasm]. IMP transport via diffusion (extracellular to periplasm), encoded by SEED_fig_6666666_304704_peg_2543 or SEED_fig_6666666_304704_peg_4230.
- Indole [extracellular space] <-> Indole [periplasm]. Indole transport via diffusion (extracellular to periplasm), encoded by SEED_fig_6666666_304704_peg_2543 or SEED_fig_6666666_304704_peg_4230.
- Myo-Inositol [extracellular space] <-> Myo-Inositol [periplasm]. Inositol transport via diffusion (extracellular to periplasm), encoded by SEED_fig_6666666_304704_peg_2543 or SEED_fig_6666666_304704_peg_4230.
- Potassium [extracellular space] <-> Potassium [periplasm]. Potassium transport via diffusion (extracellular to periplasm), encoded by SEED_fig_6666666_304704_peg_2175 or SEED_fig_6666666_304704_peg_2377 or SEED_fig_6666666_304704_peg_2543 or SEED_fig_6666666_304704_peg_4230.
- L-alanine-D-glutamate [extracellular space] <-> L-alanine-D-glutamate [periplasm]. L-alanyl-D-glutamate transport via diffusion (extracellular to periplasm), encoded by SEED_fig_6666666_304704_peg_2543 or SEED_fig_6666666_304704_peg_4230.
- L-alanine-L-glutamate [extracellular space] <-> L-alanine-L-glutamate [periplasm]. L-alanyl-L-glutamate transport via diffusion (extracellular to periplasm), encoded by SEED_fig_6666666_304704_peg_2543 or SEED_fig_6666666_304704_peg_4230.
- Lactose [extracellular space] <-> Lactose [periplasm]. Lactose transport via diffusion (extracellular to periplasm), encoded by SEED_fig_6666666_304704_peg_2543 or SEED_fig_6666666_304704_peg_4230.
- L-Leucine [extracellular space] <-> L-Leucine [periplasm]. L-leucine transport via diffusion (extracellular to periplasm), encoded by SEED_fig_6666666_304704_peg_2175 or SEED_fig_6666666_304704_peg_2377 or SEED_fig_6666666_304704_peg_2543 or SEED_fig_6666666_304704_peg_4230.
- L-Lactate [extracellular space] <-> L-Lactate [periplasm]. L-lactate transport via diffusion (extracellular to periplasm), encoded by SEED_fig_6666666_304704_peg_2543 or SEED_fig_6666666_304704_peg_4230.
- L-Lysine [extracellular space] <-> L-Lysine [periplasm]. L-lysine transport via diffusion (extracellular to periplasm), encoded by SEED_fig_6666666_304704_peg_2175 or SEED_fig_6666666_304704_peg_2377 or SEED_fig_6666666_304704_peg_2543 or SEED_fig_6666666_304704_peg_4230.
- L-Malate [extracellular space] <-> L-Malate [periplasm]. Malate transport via diffusion (extracellular to periplasm), encoded by SEED_fig_6666666_304704_peg_2543 or SEED_fig_6666666_304704_peg_4230.
- 2(alpha-D-Mannosyl)-D-glycerate [extracellular space] <-> 2(alpha-D-Mannosyl)-D-glycerate [periplasm]. 2-O-alpha-mannosyl-D-glycerate transport via diffusion (extracellular to periplasm), encoded by SEED_fig_6666666_304704_peg_2543 or SEED_fig_6666666_304704_peg_4230.
- D-Mannose [extracellular space] <-> D-Mannose [periplasm]. D-mannose transport via diffusion (extracellular to periplasm), encoded by SEED_fig_6666666_304704_peg_2543 or SEED_fig_6666666_304704_peg_4230.
- Melibiose [extracellular space] <-> Melibiose [periplasm]. Melibiose transport via diffusion (extracellular to periplasm), encoded by SEED_fig_6666666_304704_peg_2543 or SEED_fig_6666666_304704_peg_4230.
- Methanol [extracellular space] <-> Methanol [periplasm]. Methanol transport via diffusion (extracellular to periplasm), encoded by SEED_fig_6666666_304704_peg_2175 or SEED_fig_6666666_304704_peg_2377 or SEED_fig_6666666_304704_peg_2543 or SEED_fig_6666666_304704_peg_4230.
- L-Methionine [extracellular space] <-> L-Methionine [periplasm]. L-methionine transport via diffusion (extracellular to periplasm), encoded by SEED_fig_6666666_304704_peg_2543 or SEED_fig_6666666_304704_peg_4230.
- Magnesium [extracellular space] <-> Magnesium [periplasm]. Magnesium (Mg+2) transport via diffusion (extracellular to periplasm), encoded by SEED_fig_6666666_304704_peg_2175 or SEED_fig_6666666_304704_peg_2377 or SEED_fig_6666666_304704_peg_2543 or SEED_fig_6666666_304704_peg_4230.
- Minocycline [extracellular space] <-> Minocycline [periplasm]. Minocycline transport via diffusion (extracellular to periplasm), encoded by SEED_fig_6666666_304704_peg_2543 or SEED_fig_6666666_304704_peg_4230.
- D-Mannitol [extracellular space] <-> D-Mannitol [periplasm]. Mannitol transport via diffusion (extracellular to periplasm), encoded by SEED_fig_6666666_304704_peg_2543 or SEED_fig_6666666_304704_peg_4230.
- Mn2+ [extracellular space] <-> Mn2+ [periplasm]. Manganese (Mn+2) transport via diffusion (extracellular to periplasm), encoded by SEED_fig_6666666_304704_peg_2175 or SEED_fig_6666666_304704_peg_2377 or SEED_fig_6666666_304704_peg_2543 or SEED_fig_6666666_304704_peg_4230.
- Molybdate [extracellular space] <-> Molybdate [periplasm]. Molybdate transport via diffusion (extracellular to periplasm), encoded by SEED_fig_6666666_304704_peg_2175 or SEED_fig_6666666_304704_peg_2377 or SEED_fig_6666666_304704_peg_2543 or SEED_fig_6666666_304704_peg_4230.
- Methanesulfonate [extracellular space] <-> Methanesulfonate [periplasm]. Methanesulfonate transport via diffusion (extracellular to periplasm), encoded by SEED_fig_6666666_304704_peg_2175 or SEED_fig_6666666_304704_peg_2377 or SEED_fig_6666666_304704_peg_2543 or SEED_fig_6666666_304704_peg_4230.
- Nitrous oxide [extracellular space] <-> Nitrous oxide [periplasm]. Nitrious oxide transport via diffusion (extracellular to periplasm), encoded by SEED_fig_6666666_304704_peg_2543 or SEED_fig_6666666_304704_peg_4230.
- Nicotinate [extracellular space] <-> Nicotinate [periplasm]. Nicotinic acid transport via diffusion (extracellular to periplasm), encoded by SEED_fig_6666666_304704_peg_2543 or SEED_fig_6666666_304704_peg_4230.
- Sodium [extracellular space] <-> Sodium [periplasm]. Sodium transport via diffusion (extracellular to periplasm), encoded by SEED_fig_6666666_304704_peg_2175 or SEED_fig_6666666_304704_peg_2377 or SEED_fig_6666666_304704_peg_2543 or SEED_fig_6666666_304704_peg_4230.
- Ammonium [extracellular space] <-> Ammonium [periplasm]. Ammonia transport via diffusion (extracellular to periplasm), encoded by SEED_fig_6666666_304704_peg_2175 or SEED_fig_6666666_304704_peg_2377 or SEED_fig_6666666_304704_peg_2543 or SEED_fig_6666666_304704_peg_4230 (can also be spontaneous).
- Nickel [extracellular space] <-> Nickel [periplasm]. Nickel transport via diffusion (extracellular to periplasm), encoded by SEED_fig_6666666_304704_peg_2175 or SEED_fig_6666666_304704_peg_2377 or SEED_fig_6666666_304704_peg_2543 or SEED_fig_6666666_304704_peg_4230.
- NMN [extracellular space] <-> NMN [periplasm]. NMN transport via diffusion (extracellular to periplasm), encoded by SEED_fig_6666666_304704_peg_2543 or SEED_fig_6666666_304704_peg_4230.
- Nitrite [extracellular space] <-> Nitrite [periplasm]. Nitrite transport via diffusion (extracellular to periplasm), encoded by SEED_fig_6666666_304704_peg_2175 or SEED_fig_6666666_304704_peg_2377 or SEED_fig_6666666_304704_peg_2543 or SEED_fig_6666666_304704_peg_4230.
- Nitrate [extracellular space] <-> Nitrate [periplasm]. Nitrate transport via diffusion (extracellular to periplasm), encoded by SEED_fig_6666666_304704_peg_2175 or SEED_fig_6666666_304704_peg_2377 or SEED_fig_6666666_304704_peg_2543 or SEED_fig_6666666_304704_peg_4230.
- Nitric oxide [extracellular space] <-> Nitric oxide [periplasm]. Nitric oxide transport via diffusion (extracellular to periplasm), encoded by SEED_fig_6666666_304704_peg_2543 or SEED_fig_6666666_304704_peg_4230.
- O2 [extracellular space] <-> O2 [periplasm]. Oxygen transport via diffusion (extracellular to periplasm), encoded by SEED_fig_6666666_304704_peg_2543 or SEED_fig_6666666_304704_peg_4230.
- Octanoate (n-C8:0) [extracellular space] <-> Octanoate (n-C8:0) [periplasm]. Octanoate transport via diffusion (extracellular to periplasm), encoded by SEED_fig_6666666_304704_peg_2543 or SEED_fig_6666666_304704_peg_4230.
- Ornithine [extracellular space] <-> Ornithine [periplasm]. Ornithine transport via diffusion (extracellular to periplasm), encoded by SEED_fig_6666666_304704_peg_2543 or SEED_fig_6666666_304704_peg_4230.
- Phenylacetaldehyde [extracellular space] <-> Phenylacetaldehyde [periplasm]. Phenethylacetaldehyde transport via diffusion (extracellular to periplasm), encoded by SEED_fig_6666666_304704_peg_2543 or SEED_fig_6666666_304704_peg_4230.
- L-Phenylalanine [extracellular space] <-> L-Phenylalanine [periplasm]. L-phenylalanine transport via diffusion (extracellular to periplasm), encoded by SEED_fig_6666666_304704_peg_2543 or SEED_fig_6666666_304704_peg_4230.
- Phosphate [extracellular space] <-> Phosphate [periplasm]. Phosphate transport via diffusion (extracellular to periplasm), encoded by SEED_fig_6666666_304704_peg_2175 or SEED_fig_6666666_304704_peg_2377 or SEED_fig_6666666_304704_peg_2543 or SEED_fig_6666666_304704_peg_4230.
- (R)-Pantothenate [extracellular space] <-> (R)-Pantothenate [periplasm]. Pantothenate transport via diffusion (extracellular to periplasm), encoded by SEED_fig_6666666_304704_peg_2543 or SEED_fig_6666666_304704_peg_4230.
- Propanal [extracellular space] <-> Propanal [periplasm]. Propanal transport via diffusion (extracellular to periplasm), encoded by SEED_fig_6666666_304704_peg_2543 or SEED_fig_6666666_304704_peg_4230.
- Propionate (n-C3:0) [extracellular space] <-> Propionate (n-C3:0) [periplasm]. Propionate transport via diffusion, encoded by SEED_fig_6666666_304704_peg_2175 or SEED_fig_6666666_304704_peg_2377 or SEED_fig_6666666_304704_peg_2543 or SEED_fig_6666666_304704_peg_4230.
- Phenylpropanoate [extracellular space] <-> Phenylpropanoate [periplasm]. 3-phenylpropionate transport via diffusion (extracellular to periplasm), encoded by SEED_fig_6666666_304704_peg_2543 or SEED_fig_6666666_304704_peg_4230.
- L-Prolinylglycine [extracellular space] <-> L-Prolinylglycine [periplasm]. L-Prolinylglycine transport via diffusion (extracellular to periplasm), encoded by SEED_fig_6666666_304704_peg_2543 or SEED_fig_6666666_304704_peg_4230.
- L-Proline [extracellular space] <-> L-Proline [periplasm]. L-proline transport via diffusion (extracellular to periplasm), encoded by SEED_fig_6666666_304704_peg_2543 or SEED_fig_6666666_304704_peg_4230.
- O-Phospho-L-serine [extracellular space] <-> O-Phospho-L-serine [periplasm]. Phospho-L-serine transport via diffusion (extracellular to periplasm), encoded by SEED_fig_6666666_304704_peg_2543 or SEED_fig_6666666_304704_peg_4230.
- Putrescine [extracellular space] <-> Putrescine [periplasm]. Putrescine transport via diffusion (extracellular to periplasm), encoded by SEED_fig_6666666_304704_peg_2543 or SEED_fig_6666666_304704_peg_4230.
- Pyridoxine [extracellular space] <-> Pyridoxine [periplasm]. Pyridoxine transport via diffusion (extracellular), encoded by SEED_fig_6666666_304704_peg_2543 or SEED_fig_6666666_304704_peg_4230.
- Pyruvate [extracellular space] <-> Pyruvate [periplasm]. Pyruvate transport via diffusion (extracellular to periplasm), encoded by SEED_fig_6666666_304704_peg_2175 or SEED_fig_6666666_304704_peg_2377 or SEED_fig_6666666_304704_peg_2543 or SEED_fig_6666666_304704_peg_4230.
- Quinate [extracellular space] <-> Quinate [periplasm]. Quinate transport via diffusion (extracellular to periplasm), encoded by SEED_fig_6666666_304704_peg_2543 or SEED_fig_6666666_304704_peg_4230.
- Alpha-D-Ribose 5-phosphate [extracellular space] <-> Alpha-D-Ribose 5-phosphate [periplasm]. Ribose 5-phosphate transport via diffusion (extracellular to periplasm), encoded by SEED_fig_6666666_304704_peg_2543 or SEED_fig_6666666_304704_peg_4230.
- D-Ribose [extracellular space] <-> D-Ribose [periplasm]. Ribose transport via diffusion (extracellular to periplasm), encoded by SEED_fig_6666666_304704_peg_2543 or SEED_fig_6666666_304704_peg_4230.
- Salicin [extracellular space] <-> Salicin [periplasm]. Salicin transport transport via diffusion extracellular to periplasm, encoded by SEED_fig_6666666_304704_peg_2543 or SEED_fig_6666666_304704_peg_4230.
- D-Sorbitol [extracellular space] <-> D-Sorbitol [periplasm]. D-sorbitol transport via diffusion (extracellular to periplasm), encoded by SEED_fig_6666666_304704_peg_2543 or SEED_fig_6666666_304704_peg_4230.
- L-Serine [extracellular space] <-> L-Serine [periplasm]. L-serine transport via diffusion (extracellular to periplasm), encoded by SEED_fig_6666666_304704_peg_2543 or SEED_fig_6666666_304704_peg_4230.
- Sulfite [extracellular space] <-> Sulfite [periplasm]. Sulfite transport via diffusion (extracellular to periplasm), encoded by SEED_fig_6666666_304704_peg_2175 or SEED_fig_6666666_304704_peg_2377 or SEED_fig_6666666_304704_peg_2543 or SEED_fig_6666666_304704_peg_4230.
- Sulfate [extracellular space] <-> Sulfate [periplasm]. Sulfate transport via diffusion (extracellular to periplasm), encoded by SEED_fig_6666666_304704_peg_2175 or SEED_fig_6666666_304704_peg_2377 or SEED_fig_6666666_304704_peg_2543 or SEED_fig_6666666_304704_peg_4230.
- Spermidine [extracellular space] <-> Spermidine [periplasm]. Spermidine transport via diffusion (extracellular to periplasm), encoded by SEED_fig_6666666_304704_peg_2543 or SEED_fig_6666666_304704_peg_4230.
- Succinate [extracellular space] <-> Succinate [periplasm]. Succinate transport via diffusion (extracellular to periplasm), encoded by SEED_fig_6666666_304704_peg_2543 or SEED_fig_6666666_304704_peg_4230.
- Sucrose [extracellular space] <-> Sucrose [periplasm]. Sucrose transport transport via diffusion (extracellular to periplasm), encoded by SEED_fig_6666666_304704_peg_2543 or SEED_fig_6666666_304704_peg_4230.
- D-tartrate [extracellular space] <-> D-tartrate [periplasm]. D-tartrate transport via diffusion (extracellular to periplasm), encoded by SEED_fig_6666666_304704_peg_2543 or SEED_fig_6666666_304704_peg_4230.
- Taurine [extracellular space] <-> Taurine [periplasm]. Taurine transport via diffusion (extracellular to periplasm), encoded by SEED_fig_6666666_304704_peg_2175 or SEED_fig_6666666_304704_peg_2377 or SEED_fig_6666666_304704_peg_2543 or SEED_fig_6666666_304704_peg_4230.
- Tetrathionate [extracellular space] <-> Tetrathionate [periplasm]. Tetrathionate transport via diffusion extracellular to periplasm, encoded by SEED_fig_6666666_304704_peg_2543 or SEED_fig_6666666_304704_peg_4230.
- Thymidine [extracellular space] <-> Thymidine [periplasm]. Thymidine transport via diffusion (extracellular to periplasm), encoded by SEED_fig_6666666_304704_peg_2543 or SEED_fig_6666666_304704_peg_4230.
- Thiamin [extracellular space] <-> Thiamin [periplasm]. Thiamine transport via diffusion (extracellular to periplasm), encoded by SEED_fig_6666666_304704_peg_2543 or SEED_fig_6666666_304704_peg_4230.
- L-Threonine O-3-phosphate [extracellular space] <-> L-Threonine O-3-phosphate [periplasm]. Phospho-L-threonine transport via diffusion (extracellular to periplasm), encoded by SEED_fig_6666666_304704_peg_2543 or SEED_fig_6666666_304704_peg_4230.
- L-Threonine [extracellular space] <-> L-Threonine [periplasm]. L-threonine transport via diffusion (extracellular to periplasm), encoded by SEED_fig_6666666_304704_peg_2543 or SEED_fig_6666666_304704_peg_4230.
- Trimethylamine N-oxide [extracellular space] <-> Trimethylamine N-oxide [periplasm]. Trimethylamine N-oxide transport via diffusion (extracellular to periplasm), encoded by SEED_fig_6666666_304704_peg_2543 or SEED_fig_6666666_304704_peg_4230.
- Trimethylamine [extracellular space] <-> Trimethylamine [periplasm]. Trimethylamine transport via diffusion (extracellular to periplasm), encoded by SEED_fig_6666666_304704_peg_2543 or SEED_fig_6666666_304704_peg_4230.
- Trehalose [extracellular space] <-> Trehalose [periplasm]. Trehalose transport via diffusion (extracellular to periplasm), encoded by SEED_fig_6666666_304704_peg_2543 or SEED_fig_6666666_304704_peg_4230.
- L-Tryptophan [extracellular space] <-> L-Tryptophan [periplasm]. L-tryptophan transport via diffusion (extracellular to periplasm), encoded by SEED_fig_6666666_304704_peg_2543 or SEED_fig_6666666_304704_peg_4230.
- Thiosulfate [extracellular space] <-> Thiosulfate [periplasm]. Thiosulfate transport via diffusion (extracellular to periplasm), encoded by SEED_fig_6666666_304704_peg_2175 or SEED_fig_6666666_304704_peg_2377 or SEED_fig_6666666_304704_peg_2543 or SEED_fig_6666666_304704_peg_4230.
- Tetracycline [extracellular space] <-> Tetracycline [periplasm]. Tetracycline transport via diffusion (extracellular to periplasm), encoded by SEED_fig_6666666_304704_peg_2543 or SEED_fig_6666666_304704_peg_4230.
- Tyramine [extracellular space] <-> Tyramine [periplasm]. Tyramine transport via diffusion (extracellular to periplasm), encoded by SEED_fig_6666666_304704_peg_2543 or SEED_fig_6666666_304704_peg_4230.
- Phosphotyrosine [extracellular space] <-> Phosphotyrosine [periplasm]. Phopho-L-tyrosine transport via diffusion (extracellular to periplasm), encoded by SEED_fig_6666666_304704_peg_2543 or SEED_fig_6666666_304704_peg_4230.
- L-Tyrosine [extracellular space] <-> L-Tyrosine [periplasm]. L-tyrosine transport via diffusion (extracellular to periplasm), encoded by SEED_fig_6666666_304704_peg_2543 or SEED_fig_6666666_304704_peg_4230.
- UDP-N-acetyl-D-glucosamine [extracellular space] <-> UDP-N-acetyl-D-glucosamine [periplasm]. UDP-N-acetyl-D-glucosamine transport via diffusion (extracellular to periplasm), encoded by SEED_fig_6666666_304704_peg_2543 or SEED_fig_6666666_304704_peg_4230.
- UDP-N-acetyl-D-galactosamine [extracellular space] <-> UDP-N-acetyl-D-galactosamine [periplasm]. UDP-N-acetyl-D-galactosamine transport via diffusion (extracellular to periplasm), encoded by SEED_fig_6666666_304704_peg_2543 or SEED_fig_6666666_304704_peg_4230.
- UDPgalactose [extracellular space] <-> UDPgalactose [periplasm]. UDPgalactose transport via diffusion (extracellular to periplasm), encoded by SEED_fig_6666666_304704_peg_2543 or SEED_fig_6666666_304704_peg_4230.
- UDP-D-glucuronate [extracellular space] <-> UDP-D-glucuronate [periplasm]. UDP-D-glucuronate transport via diffusion (extracellular to periplasm), encoded by SEED_fig_6666666_304704_peg_2543 or SEED_fig_6666666_304704_peg_4230.
- UDPglucose [extracellular space] <-> UDPglucose [periplasm]. UDPglucose transport via diffusion (extracellular to periplasm), encoded by SEED_fig_6666666_304704_peg_2543 or SEED_fig_6666666_304704_peg_4230.
- UMP [extracellular space] <-> UMP [periplasm]. UMP transport via diffusion (extracellular to periplasm), encoded by SEED_fig_6666666_304704_peg_2543 or SEED_fig_6666666_304704_peg_4230.
- Urea [extracellular space] <-> Urea [periplasm]. Urea transport via diffusion (extracellular to periplasm), encoded by SEED_fig_6666666_304704_peg_2543 or SEED_fig_6666666_304704_peg_4230.
- L-Valine [extracellular space] <-> L-Valine [periplasm]. L-valine transport via diffusion (extracellular to periplasm), encoded by SEED_fig_6666666_304704_peg_2175 or SEED_fig_6666666_304704_peg_2377 or SEED_fig_6666666_304704_peg_2543 or SEED_fig_6666666_304704_peg_4230.
- Xanthine [extracellular space] <-> Xanthine [periplasm]. Xanthine transport via diffusion (extracellular to periplasm), encoded by SEED_fig_6666666_304704_peg_2543 or SEED_fig_6666666_304704_peg_4230.
- Xanthosine 5'-phosphate [extracellular space] <-> Xanthosine 5'-phosphate [periplasm]. XMP transport via diffusion (extracellular to periplasm), encoded by SEED_fig_6666666_304704_peg_2543 or SEED_fig_6666666_304704_peg_4230.
- Xanthosine [extracellular space] <-> Xanthosine [periplasm]. Xanthosine transport via diffusion (extracellular to periplasm), encoded by SEED_fig_6666666_304704_peg_2543 or SEED_fig_6666666_304704_peg_4230.
- L-Xylulose [extracellular space] <-> L-Xylulose [periplasm]. L-xylulose transport via diffusion (extracellular to periplasm), encoded by SEED_fig_6666666_304704_peg_2543 or SEED_fig_6666666_304704_peg_4230.
- Zinc [extracellular space] <-> Zinc [periplasm]. Zinc (Zn+2) transport via diffusion (extracellular to periplasm), encoded by SEED_fig_6666666_304704_peg_2175 or SEED_fig_6666666_304704_peg_2377 or SEED_fig_6666666_304704_peg_2543 or SEED_fig_6666666_304704_peg_4230.

Subsystem: Transport, Outer Membrane Porin